Fatty Acid Biosynthesis in Pseudomonas putida KT2440
Subsystem of iJNP4SB_ME (SBGlab/PET2PHA), a genome-scale metabolic model of Pseudomonas putida KT2440. It holds 73 reactions and 18 genes.

1. acetyl CoA carboxylase (ACCOAC), EC 6.4.1.2
   ATP + Acetyl_CoA + Bicarbonate => ADP + H + Phosphate + Malonyl_CoA  (cytosol)
   Genes: PP_1607 and PP_0559 and PP_0558 and PP_1996

2. Malonyl CoA ACP transacylase (MCOATA), EC 2.3.1.-, 2.3.1.0, 2.3.1.39
   acyl carrier protein + Malonyl_CoA <=> Coenzyme_A + Malonyl acyl carrier protein  (cytosol)
   Genes: PP_1915 and PP_1913

3. Acetyl CoA ACP transacylase (ACOATA), EC 2.3.1.-, 2.3.1.179, 2.3.1.180
   acyl carrier protein + Acetyl_CoA <=> Coenzyme_A + Acetyl_ACP  (cytosol)
   Genes: PP_1915 and PP_4175

4. beta ketoacyl ACP synthase (KAS14), EC 2.3.1.-, 2.3.1.179, 2.3.1.180
   H + Malonyl acyl carrier protein + Acetyl_ACP => acyl carrier protein + CO2 + Acetoacetyl_ACP  (cytosol)
   Genes: PP_4175

5. 3 oxoacyl acyl carrier protein reductase n C40 (3OAR40), EC 1.1.1.100
   H + Nicotinamide adenine dinucleotide phosphate reduced + Acetoacetyl_ACP <=> NADP+ + 3R 3 Hydroxyacyl acyl carrier protein  (cytosol)
   Genes: PP_1914

6. 3 hydroxyacyl acyl carrier protein dehydratase n C40 (3HAD40), EC 4.2.1.58
   3R 3 Hydroxyacyl acyl carrier protein => H2O + But 2 enoyl acyl carrier protein  (cytosol)
   Genes: PP_1602 or PP_4174

7. enoyl acyl carrier protein reductase NADPH n C40 (EAR40y), EC 2.3.1.86
   H + Nicotinamide adenine dinucleotide phosphate reduced + But 2 enoyl acyl carrier protein => NADP+ + Butyryl ACP n C40ACP  (cytosol)

8. 3 oxoacyl acyl carrier protein synthase n C60 (3OAS60), EC 2.3.1.86
   H + Malonyl acyl carrier protein + Butyryl ACP n C40ACP => acyl carrier protein + CO2 + 3 Oxohexanoyl acyl carrier protein  (cytosol)
   Genes: PP_1916 or PP_4175 or PP_3303

9. 3 oxoacyl acyl carrier protein reductase n C60 (3OAR60), EC 1.1.1.100, 2.3.1.-, 2.3.1.85
   H + Nicotinamide adenine dinucleotide phosphate reduced + 3 Oxohexanoyl acyl carrier protein <=> NADP+ + R 3 Hydroxyhexanoyl acyl carrier protein  (cytosol)
   Genes: PP_1914

10. 3 hydroxyacyl acyl carrier protein dehydratase n C60 (3HAD60), EC 2.3.1.-, 2.3.1.85, 2.3.1.86
   R 3 Hydroxyhexanoyl acyl carrier protein => H2O + trans Hex 2 enoyl acyl carrier protein  (cytosol)
   Genes: PP_4174 or PP_1602

11. enoyl acyl carrier protein reductase NADPH n C60 (EAR60y), EC 2.3.1.86
   H + Nicotinamide adenine dinucleotide phosphate reduced + trans Hex 2 enoyl acyl carrier protein => NADP+ + Hexanoyl ACP n C60ACP  (cytosol)

12. 3 oxoacyl acyl carrier protein synthase n C80 (3OAS80), EC 2.3.1.86
   H + Malonyl acyl carrier protein + Hexanoyl ACP n C60ACP => acyl carrier protein + CO2 + 3 Oxooctanoyl acyl carrier protein  (cytosol)
   Genes: PP_1916 or PP_4175 or PP_3303

13. 3 oxoacyl acyl carrier protein reductase n C80 (3OAR80), EC 1.1.1.100, 2.3.1.-, 2.3.1.85
   H + Nicotinamide adenine dinucleotide phosphate reduced + 3 Oxooctanoyl acyl carrier protein <=> NADP+ + R 3 Hydroxyoctanoyl acyl carrier protein  (cytosol)
   Genes: PP_1914

14. 3 hydroxyacyl acyl carrier protein dehydratase n C80 (3HAD80), EC 2.3.1.-, 2.3.1.85, 2.3.1.86
   R 3 Hydroxyoctanoyl acyl carrier protein => H2O + trans Oct 2 enoyl acyl carrier protein  (cytosol)
   Genes: PP_1602 or PP_4174

15. enoyl acyl carrier protein reductase NADPH n C80 (EAR80y), EC 2.3.1.86
   H + Nicotinamide adenine dinucleotide phosphate reduced + trans Oct 2 enoyl acyl carrier protein => NADP+ + Octanoyl ACP n C80ACP  (cytosol)

16. 3 oxoacyl acyl carrier protein synthase n C100 (3OAS100), EC 2.3.1.86
   H + Malonyl acyl carrier protein + Octanoyl ACP n C80ACP => acyl carrier protein + CO2 + 3 Oxodecanoyl acyl carrier protein  (cytosol)
   Genes: PP_1916 or PP_4175 or PP_3303

17. 3 oxoacyl acyl carrier protein reductase n C100 (3OAR100), EC 1.1.1.100, 2.3.1.-, 2.3.1.85
   H + Nicotinamide adenine dinucleotide phosphate reduced + 3 Oxodecanoyl acyl carrier protein <=> NADP+ + R 3 Hydroxydecanoyl acyl carrier protein  (cytosol)
   Genes: PP_1914

18. 3 hydroxyacyl acyl carrier protein dehydratase n C100 (3HAD100), EC 2.3.1.-, 2.3.1.85, 2.3.1.86
   R 3 Hydroxydecanoyl acyl carrier protein => H2O + trans Dec 2 enoyl acyl carrier protein  (cytosol)
   Genes: PP_1602 or PP_4174

19. enoyl acyl carrier protein reductase NADPH n C100 (EAR100y), EC 2.3.1.86
   H + Nicotinamide adenine dinucleotide phosphate reduced + trans Dec 2 enoyl acyl carrier protein => NADP+ + Decanoyl ACP n C100ACP  (cytosol)

20. 3 oxoacyl acyl carrier protein synthase n C120 (3OAS120), EC 2.3.1.86
   H + Malonyl acyl carrier protein + Decanoyl ACP n C100ACP => acyl carrier protein + CO2 + 3 Oxododecanoyl acyl carrier protein  (cytosol)
   Genes: PP_1916 or PP_4175 or PP_3303

21. 3 oxoacyl acyl carrier protein reductase n C120 (3OAR120), EC 1.1.1.100, 2.3.1.-, 2.3.1.85
   H + Nicotinamide adenine dinucleotide phosphate reduced + 3 Oxododecanoyl acyl carrier protein <=> NADP+ + R 3 Hydroxydodecanoyl acyl carrier protein  (cytosol)
   Genes: PP_1914

22. 3 hydroxyacyl acyl carrier protein dehydratase n C120 (3HAD120), EC 2.3.1.-, 2.3.1.85, 2.3.1.86
   R 3 Hydroxydodecanoyl acyl carrier protein => H2O + trans Dodec 2 enoyl acyl carrier protein  (cytosol)
   Genes: PP_4174 or PP_1602

23. enoyl acyl carrier protein reductase NADPH n C120 (EAR120y), EC 2.3.1.86
   H + Nicotinamide adenine dinucleotide phosphate reduced + trans Dodec 2 enoyl acyl carrier protein => NADP+ + Dodecanoyl ACP n C120ACP  (cytosol)

24. 3 oxoacyl acyl carrier protein synthase n C140 (3OAS140), EC 2.3.1.86
   H + Malonyl acyl carrier protein + Dodecanoyl ACP n C120ACP => acyl carrier protein + CO2 + 3 Oxotetradecanoyl acyl carrier protein  (cytosol)
   Genes: PP_1916 or PP_4175 or PP_3303

25. 3 oxoacyl acyl carrier protein reductase n C140 (3OAR140), EC 1.1.1.100, 2.3.1.-, 2.3.1.85
   H + Nicotinamide adenine dinucleotide phosphate reduced + 3 Oxotetradecanoyl acyl carrier protein <=> NADP+ + R 3 Hydroxytetradecanoyl acyl carrier protein  (cytosol)
   Genes: PP_1914

26. 3 hydroxyacyl acyl carrier protein dehydratase n C140 (3HAD140), EC 2.3.1.-, 2.3.1.85, 2.3.1.86
   R 3 Hydroxytetradecanoyl acyl carrier protein => H2O + trans Tetradec 2 enoyl acyl carrier protein  (cytosol)
   Genes: PP_1602 or PP_4174

27. enoyl acyl carrier protein reductase NADPH n C140 (EAR140y), EC 2.3.1.86
   H + Nicotinamide adenine dinucleotide phosphate reduced + trans Tetradec 2 enoyl acyl carrier protein => NADP+ + Myristoyl ACP n C140ACP  (cytosol)

28. 3 oxoacyl acyl carrier protein synthase n C160 (3OAS160), EC 2.3.1.86
   H + Malonyl acyl carrier protein + Myristoyl ACP n C140ACP => acyl carrier protein + CO2 + 3 Oxohexadecanoyl acyl carrier protein  (cytosol)
   Genes: PP_1916 or PP_4175 or PP_3303

29. 3 oxoacyl acyl carrier protein reductase n C160 (3OAR160), EC 1.1.1.100, 2.3.1.-, 2.3.1.85
   H + Nicotinamide adenine dinucleotide phosphate reduced + 3 Oxohexadecanoyl acyl carrier protein <=> NADP+ + R 3 hydroxypalmitoyl acyl carrier protein  (cytosol)
   Genes: PP_1914

30. 3 hydroxyacyl acyl carrier protein dehydratase n C160 (3HAD160), EC 2.3.1.-, 2.3.1.85, 2.3.1.86
   R 3 hydroxypalmitoyl acyl carrier protein => H2O + trans Hexadec 2 enoyl acyl carrier protein  (cytosol)
   Genes: PP_1602 or PP_4174

31. enoyl acyl carrier protein reductase NADPH n C160 (EAR160y), EC 1.3.1.10
   H + Nicotinamide adenine dinucleotide phosphate reduced + trans Hexadec 2 enoyl acyl carrier protein => NADP+ + Palmitoyl ACP n C160ACP  (cytosol)

32. 3 oxoacyl acyl carrier protein synthase n C180 (3OAS180), EC 2.3.1.41
   H + Palmitoyl ACP n C160ACP + Malonyl acyl carrier protein => acyl carrier protein + CO2 + 3 Oxooctadecanoyl acyl carrier protein  (cytosol)
   Genes: PP_4175

33. 3 oxoacyl acyl carrier protein reductase n C180 (3OAR180), EC 1.1.1.100
   H + Nicotinamide adenine dinucleotide phosphate reduced + 3 Oxooctadecanoyl acyl carrier protein <=> NADP+ + R 3 Hydroxyoctadecanoyl acyl carrier protein  (cytosol)
   Genes: PP_1914

34. 3 hydroxyacyl acyl carrier protein dehydratase n C180 (3HAD180), EC 2.3.1.-, 4.2.1.-, 4.2.1.61
   R 3 Hydroxyoctadecanoyl acyl carrier protein => H2O + trans octadec 2 enoyl acyl carrier protein  (cytosol)
   Genes: PP_1602 or PP_4174

35. enoyl acyl carrier protein reductase NADPH n C180 (EAR180y), EC 1.3.1.10
   H + Nicotinamide adenine dinucleotide phosphate reduced + trans octadec 2 enoyl acyl carrier protein => NADP+ + Octadecanoyl ACP n C180ACP  (cytosol)

36. fatty acyl ACP hydrolase (FA160ACPHi), EC 3.1.2.14
   H2O + Palmitoyl ACP n C160ACP => H + acyl carrier protein + Hexadecanoate n C160  (cytosol)
   Genes: PP_0922

37. fatty acyl ACP hydrolase (FA140ACPHi), EC 3.1.2.14
   H2O + Myristoyl ACP n C140ACP => H + acyl carrier protein + tetradecanoate n C140  (cytosol)
   Genes: PP_0922

38. fatty acyl ACP hydrolase (FA120ACPHi), EC 3.1.2.21
   H2O + Dodecanoyl ACP n C120ACP => H + acyl carrier protein + Dodecanoate n C120  (cytosol)
   Genes: PP_0922

39. fatty acyl ACP hydrolase (FA100ACPHi), EC 3.1.2.21
   H2O + Decanoyl ACP n C100ACP => H + acyl carrier protein + Decanoate n C100  (cytosol)
   Genes: PP_0922

40. trans 2 decenoyl ACP isomerase (T2DECAI)
   trans Dec 2 enoyl acyl carrier protein <=> cis dec 3 enoyl acyl carrier protein n C101  (cytosol)
   Genes: PP_4174

41. 3 oxoacyl acyl carrier protein synthase n C121 (3OAS121), EC 2.3.1.41
   H + Malonyl acyl carrier protein + cis dec 3 enoyl acyl carrier protein n C101 => acyl carrier protein + CO2 + 3 oxo cis dodec 5 enoyl acyl carrier protein  (cytosol)
   Genes: PP_4175

42. 3 oxoacyl acyl carrier protein reductase n C121 (3OAR121), EC 1.1.1.100
   H + Nicotinamide adenine dinucleotide phosphate reduced + 3 oxo cis dodec 5 enoyl acyl carrier protein => NADP+ + R 3 hydroxy cis dodec 5 enoyl acyl carrier protein  (cytosol)
   Genes: PP_1914

43. 3 hydroxyacyl acyl carrier protein dehydratase n C121 (3HAD121), EC 4.2.1.61
   R 3 hydroxy cis dodec 5 enoyl acyl carrier protein => H2O + trans 3 cis 5 dodecenoyl acyl carrier protein  (cytosol)
   Genes: PP_4174 or PP_1602

44. enoyl acyl carrier protein reductase NADPH n C121 (EAR121y), EC 1.3.1.10
   H + Nicotinamide adenine dinucleotide phosphate reduced + trans 3 cis 5 dodecenoyl acyl carrier protein => NADP+ + cis dodec 5 enoyl acyl carrier protein n C121  (cytosol)

45. 3 oxoacyl acyl carrier protein synthase n C141 (3OAS141), EC 2.3.1.41
   H + Malonyl acyl carrier protein + cis dodec 5 enoyl acyl carrier protein n C121 => acyl carrier protein + CO2 + 3 oxo cis myristol 7 eoyl acyl carrier protein  (cytosol)
   Genes: PP_4175

46. 3 oxoacyl acyl carrier protein reductase n C141 (3OAR141), EC 1.1.1.100
   H + Nicotinamide adenine dinucleotide phosphate reduced + 3 oxo cis myristol 7 eoyl acyl carrier protein => NADP+ + R 3 hydroxy cis myristol 7 eoyl acyl carrier protein  (cytosol)
   Genes: PP_1914

47. 3 hydroxyacyl acyl carrier protein dehydratase n C141 (3HAD141), EC 4.2.1.61
   R 3 hydroxy cis myristol 7 eoyl acyl carrier protein => H2O + trans 3 cis 7 myristoleoyl acyl carrier protein  (cytosol)
   Genes: PP_4174 or PP_1602

48. enoyl acyl carrier protein reductase NADPH n C141 (EAR141y), EC 1.3.1.10
   H + Nicotinamide adenine dinucleotide phosphate reduced + trans 3 cis 7 myristoleoyl acyl carrier protein => NADP+ + cis tetradec 7 enoyl acyl carrier protein n C141  (cytosol)

49. 3 oxoacyl acyl carrier protein synthase n C161 (3OAS161), EC 2.3.1.41
   H + Malonyl acyl carrier protein + cis tetradec 7 enoyl acyl carrier protein n C141 => acyl carrier protein + CO2 + 3 oxo cis palm 9 eoyl acyl carrier protein  (cytosol)
   Genes: PP_4175

50. 3 oxoacyl acyl carrier protein reductase n C161 (3OAR161), EC 1.1.1.100
   H + Nicotinamide adenine dinucleotide phosphate reduced + 3 oxo cis palm 9 eoyl acyl carrier protein => NADP+ + R 3 hydroxy cis palm 9 eoyl acyl carrier protein  (cytosol)
   Genes: PP_1914

51. 3 hydroxyacyl acyl carrier protein dehydratase n C161 (3HAD161), EC 4.2.1.61
   R 3 hydroxy cis palm 9 eoyl acyl carrier protein => H2O + trans 3 cis 9 palmitoleoyl acyl carrier protein  (cytosol)
   Genes: PP_4174 or PP_1602

52. enoyl acyl carrier protein reductase NADPH n C161 (EAR161y), EC 1.3.1.10
   H + Nicotinamide adenine dinucleotide phosphate reduced + trans 3 cis 9 palmitoleoyl acyl carrier protein => NADP+ + cis hexadec 9 enoyl acyl carrier protein n C161  (cytosol)

53. 3 oxoacyl acyl carrier protein synthase n C181 (3OAS181), EC 2.3.1.179
   H + cis hexadec 9 enoyl acyl carrier protein n C161 + Malonyl acyl carrier protein => acyl carrier protein + CO2 + 3 oxo cis vacc 11 enoyl acyl carrier protein  (cytosol)
   Genes: PP_4175

54. 3 oxoacyl acyl carrier protein reductase n C181 (3OAR181), EC 1.1.1.100
   H + Nicotinamide adenine dinucleotide phosphate reduced + 3 oxo cis vacc 11 enoyl acyl carrier protein => NADP+ + R 3 hydroxy cis vacc 11 enoyl acyl carrier protein  (cytosol)
   Genes: PP_1914

55. 3 hydroxyacyl acyl carrier protein dehydratase n C181 (3HAD181), EC 4.2.1.61
   R 3 hydroxy cis vacc 11 enoyl acyl carrier protein => H2O + trans 3 cis 11 vacceoyl acyl carrier protein  (cytosol)
   Genes: PP_1602 or PP_4174

56. enoyl acyl carrier protein reductase NADPH n C181 (EAR181y), EC 1.3.1.10
   H + Nicotinamide adenine dinucleotide phosphate reduced + trans 3 cis 11 vacceoyl acyl carrier protein => NADP+ + cis octadec 11 enoyl acyl carrier protein n C181  (cytosol)

57. fatty acyl ACP hydrolase (FA161ACPHi), EC 3.1.2.14
   H2O + cis hexadec 9 enoyl acyl carrier protein n C161 => H + acyl carrier protein + Hexadecenoate n C161  (cytosol)
   Genes: PP_0922

58. fatty acyl ACP hydrolase (FA141ACPHi), EC 3.1.2.14
   H2O + cis tetradec 7 enoyl acyl carrier protein n C141 => H + acyl carrier protein + tetradecenoate n C141  (cytosol)
   Genes: PP_0922

59. fatty acyl ACP hydrolase (FA80ACPHi), EC 3.1.2.21
   H2O + Octanoyl ACP n C80ACP => H + acyl carrier protein + octanoate n C80  (cytosol)
   Genes: PP_0922

60. beta ketoacyl ACP synthase 2 (KAS15), EC 2.3.1.180
   H + Malonyl acyl carrier protein + Acetyl_CoA => CO2 + Coenzyme_A + Acetoacetyl_ACP  (cytosol)
   Genes: PP_4379 or PP_4545

61. Malonyl ACP decarboxylase (MACPD), EC 2.3.1, 4.1.1.87
   H + Malonyl acyl carrier protein => CO2 + Acetyl_ACP  (cytosol)
   Genes: PP_4175

62. cyclopropane fatty acid synthase Phosphatidylethanolamine n C180 (CFAS180E), EC 2.1.1.79
   phosphatidylethanolamine dioctadec 11 enoyl n C181 + 2 S Adenosyl L methionine => 2 H + 2 S Adenosyl L homocysteine + cyclopropane phosphatidylethanolamine dioctadec 11 12 cyclo anoyl n C180 cyclo  (cytosol)
   Genes: PP_2734

63. cyclopropane fatty acid synthase Phosphatidylglycerol n C180 (CFAS180G), EC 2.1.1.79
   Phosphatidylglycerol dioctadec 11 enoyl n C181 + 2 S Adenosyl L methionine => 2 H + 2 S Adenosyl L homocysteine + cyclopropane phosphatidylglycerol dioctadec 11 12 cyclo anoyl n C180 cyclo  (cytosol)
   Genes: PP_2734

64. PE160 desaturase pe C160 pe C161d9 (DESATPE160)
   2 H + 2 Nicotinamide adenine dinucleotide phosphate reduced + 2 O2 + phosphatidylethanolamine dihexadecanoyl n C160 => 4 H2O + 2 NADP+ + phosphatidylethanolamine dihexadec 9enoyl n C161  (cytosol)
   Genes: PP_0217

65. cyclopropane fatty acid synthase Phosphatidylethanolamine n C160 (CFAS160E), EC 2.1.1.79
   phosphatidylethanolamine dihexadec 9enoyl n C161 + 2 S Adenosyl L methionine => 2 H + 2 S Adenosyl L homocysteine + cyclopropane phosphatidylethanolamine dihexadec 9 10 cyclo anoyl n C160 cyclo  (cytosol)
   Genes: PP_2734

66. PG160 desaturase pg C160 pg C161d9 (DESATPG160)
   2 H + 2 Nicotinamide adenine dinucleotide phosphate reduced + 2 O2 + Phosphatidylglycerol dihexadecanoyl n C160 => 4 H2O + 2 NADP+ + Phosphatidylglycerol dihexadec 9 enoyl n C161  (cytosol)
   Genes: PP_0217

67. cyclopropane fatty acid synthase Phosphatidylglycerol n C160 (CFAS160G), EC 2.1.1.79
   Phosphatidylglycerol dihexadec 9 enoyl n C161 + 2 S Adenosyl L methionine => 2 H + 2 S Adenosyl L homocysteine + cyclopropane phosphatidylglycerol dihexadec 9 10 cyclo anoyl n C160 cyclo  (cytosol)
   Genes: PP_2734

68. Esterified fatty acid cistrans isomerase pe161 (PLCTI1)
   phosphatidylethanolamine dihexadec 9enoyl n C161 <=> phosphatidylethanolamine dihexadec 9E enoyl n C161 trans  (periplasm)
   Genes: PP_2376

69. Esterified fatty acid cistrans isomerase pe181 (PLCTI2)
   phosphatidylethanolamine dioctadec 11 enoyl n C181 <=> phosphatidylethanolamine dioctadec 11E enoyl n C181 trans  (periplasm)
   Genes: PP_2376

70. Esterified fatty acid cistrans isomerase pg161 (PLCTI3)
   Phosphatidylglycerol dihexadec 9 enoyl n C161 <=> Phosphatidylglycerol dihexadec 9E enoyl n C161 trans  (periplasm)
   Genes: PP_2376

71. Esterified fatty acid cistrans isomerase pg181 (PLCTI4)
   Phosphatidylglycerol dioctadec 11 enoyl n C181 <=> Phosphatidylglycerol dioctadec 11E enoyl n C181 trans  (periplasm)
   Genes: PP_2376

72. Esterified fatty acid cistrans isomerase clpn161 (PLCTI5)
   cardiolipin tetrahexadec 9 enoyl n C161 <=> cardiolipin tetrahexadec 9E enoyl n C161 trans  (periplasm)
   Genes: PP_2376

73. Esterified fatty acid cistrans isomerase clpn181 (PLCTI6)
   cardiolipin tetraoctadec 11 enoyl n C181 <=> cardiolipin tetraoctadec 11E enoyl n C181 trans  (periplasm)
   Genes: PP_2376

Genes: PP_1602, PP_4174, PP_1914, PP_1916, PP_4175, PP_3303, PP_1607, PP_0559, PP_0558, PP_1996, PP_1915, PP_2734, PP_0217, PP_0922, PP_4379, PP_4545, PP_1913, PP_2376